Exchange/demand reaction in Escherichia coli KO11
Subsystem of AGORA2 Escherichia coli KO11, a genome-scale metabolic model of Escherichia coli KO11, version 2.01. It holds 577 reactions and 102 genes.

1. Demand for ATP, Cytosolic
   ATP + Water -> ADP + proton + hydrogenphosphate  (cytosol)

2. DNA replication
   -> DNA replication  (cytosol)
   Genes: KO11_RS00925 and KO11_RS03710 and unknown genes and KO11_RS12070 and KO11_RS07960 and KO11_RS02835 and KO11_RS07725 and KO11_RS18050 and KO11_RS03700 and KO11_RS04285 and KO11_RS22235 and KO11_RS07915 and KO11_RS11265 and KO11_RS03715 and KO11_RS17235 and unknown genes and KO11_RS02145 and unknown gene and KO11_RS21465

3. Protein biosynthesis
   -> Protein biosynthesis  (cytosol)
   Genes: KO11_RS06500 and unknown gene and KO11_RS04780 and KO11_RS06530 and KO11_RS06910 and KO11_RS23665 and KO11_RS06615 and KO11_RS06485 and KO11_RS00945 and KO11_RS06560 and KO11_RS14900 and KO11_RS06405 and KO11_RS06520 and KO11_RS23655 and KO11_RS02545 and KO11_RS06505 and KO11_RS18950 and KO11_RS14905 and unknown gene and KO11_RS12665 and KO11_RS06190 and KO11_RS07110 and KO11_RS06495 and KO11_RS14055 and KO11_RS06480 and (KO11_RS23125 or KO11_RS02830) and (KO11_RS01760 or KO11_RS08715) and KO11_RS18100 and KO11_RS14005 and KO11_RS21965 and unknown gene and KO11_RS14875 and KO11_RS06570 and KO11_RS09975 and KO11_RS14885 and KO11_RS07730 and KO11_RS07210 and KO11_RS10260 and KO11_RS06410 and KO11_RS06535 and KO11_RS14890 and KO11_RS06565 and KO11_RS02555 and KO11_RS06915 and KO11_RS03720 and KO11_RS04775 and KO11_RS06580 and KO11_RS06490 and KO11_RS11310 and KO11_RS06455 and KO11_RS15305 and KO11_RS06465 and KO11_RS10275 and KO11_RS06460 and (KO11_RS23130 or KO11_RS06555) and KO11_RS06545 and KO11_RS06515 and KO11_RS06525 and KO11_RS19930 and KO11_RS00850 and KO11_RS06445 and KO11_RS10760 and KO11_RS06475 and unknown gene and KO11_RS21455 and KO11_RS07105 and KO11_RS06510 and KO11_RS00115 and KO11_RS06470 and KO11_RS23950 and KO11_RS23670 and KO11_RS05185 and KO11_RS02550 and KO11_RS06450 and KO11_RS05190 and KO11_RS06540 and KO11_RS00130

4. RNA transcription
   -> RNA transcription  (cytosol)
   Genes: KO11_RS11625 and KO11_RS10270 and KO11_RS03725 and unknown gene and KO11_RS07190 and unknown gene and KO11_RS10480 and KO11_RS06575 and KO11_RS07720 and KO11_RS07775 and KO11_RS02535 and unknown gene and KO11_RS02540

Boundary reactions, cytosol, leaves the system: 4-Hydroxy-benzyl alcohol; 5-deoxyribose; 5-Methylthio-D-ribose; S-Adenosyl-4-methylthio-2-oxobutanoate; glycolaldehyde; Hydroquinone; Sodium; Biotin; 5-Deoxyadenosine; glycine betaine; KDO(2)-lipid IV(A) with laurate; [ThiS protein].

Boundary reactions, cytosol, both ways: 4,5-dihydroxy-2,3-pentanedione; Produced biomass; Peptidoglycan polymer (n-1 subunits); 5,6-Dimethylbenzimidazole; Sulfur; Thiocarboxy-[ThiS protein].

Boundary reactions, extracellular space, both ways: 1,5-Diaminopentane; 1-hydroxy S-ibuprofen; 1-hydroxy S-ibuprofen-glucuronide; 1-OH-midazolam-glucuronide; 1-OH-midazolam; 2-Dehydro-3-deoxy-D-gluconate; 2-Demethylmenaquinone 8; 2-hydroxy-atorvastatin-acid / ortho-hydroxy-atorvastatin acid; 2-hydroxy-atorvastatin-acyl-glucuronide; 2-hydroxy-atorvastatin-lactone / ortho-hydroxy-atorvastatin lactone; 2-hydroxy-atorvastatin-lactone-glucuronide; 2-hydroxy-S-ibuprofen; 2-hydroxy S-ibuprofen-glucuronide; 2-Oxobutanoate; 2-Hydroxycarbamazepine; 2-Hydroxy Carbamazepine Glucuronide; 2-Hydroxymetronidazole; 2-Hydroxymetronidazole Glucuronide; (3,4-dihydroxyphenyl)acetate; L-dopa; 3-hydroxy S-ibuprofen; 3-hydroxy S-ibuprofen-glucuronide; 3-Hydroxyphenylacetate; 3-methoxy-acetaminophen; 3-Hydroxycarbamazepine; 3-Hydroxy Carbamazepine Glucuronide; 3-Hydroxydesloratadine; 3-Hydroxydesloratadine Glucuronide; 3-Hydroxy N-Desethylamiodarone (3-Hydroxy_MDEA) (M8); 3-Hydroxy N-Desethylamiodarone Glucuronide (3-Hydroxy_MDEA_Glc) (M15); 3-Hydroxymorphinan; 3-Hydroxymorphinan O-Glucuronide; 4-Aminobutanoate; 4-Aminobenzoate; 4-Dehydroxytempol; 4-Dehydroxytempol 1-O-Glucuronide; 4-OH-midazolam-glucuronide; 4-Hydroxydiclofenac; 4-Hydroxydiclofenac Glucuronide; 4-Hydroxybenzyl Ketoprofen; 4-Hydroxybenzyl Ketoprofen Glucuronide; 4-Hydroxy Levamisole (M1); 4-Hydroxy Levamisole Glucuronide; 4-Hydroxymethamphetamine; 4-Hydroxymethamphetamine Glucuronide; 4-Hydroxypropanolol; 4-Hydroxypropranolol Glucuronide; 4-Hydroxytriazolam; 4-Hydroxy Triazolam Glucuronide; 4-Hydroxyvoriconazole; 4-Hydroxyvoriconazole Glucuronide; 4-OH-midazolam; 5-Aminosalicylic Acid (Mesalamine); 5-Fluorouracil; 5-Methylthioadenosine; 5-Methyltetrahydrofolate; 5-Hydroxy-Sulfapyridine; 5-Hydroxy-Sulfapyridine-O-Glucuronide; 5-hydroxy-fluvastatin; 5-hydroxy-fluvastatin-glucuronide; 6-beta-OH-gliclazide; 6-beta-OH-gliclazide-glucuronide; 6-hydroxy-fluvastatin; 6-hydroxy-fluvastatin-glucuronide; 7-Aminoclonazepam; 7-beta-OH-gliclazide; 7-beta-OH-gliclazide-glucuronide; 7-Dehydrochenodeoxycholate; 3alpha,12alpha-Dihydroxy-7-oxo-5beta-cholanate; 7-hydroxy-Efavirenz; 7-hydroxy-Efavirenz Glucuronide; 8,14-Dihydroxyefavirenz; 8,14-Dihydroxyefavirenz Glucuronide; 8-hydroxy-Efavirenz; 8-hydroxy-Efavirenz Glucuronide; chenodeoxycholate; L-cysteate(1-); N-Hydroxylated Phenacetin; N-Hydroxylated Phenacetin Glucuronide; R-6-Hydroxywarfarin; R-6-Hydroxywarfarin Glucuronate; R-7-Hydroxywarfarin; R-7-Hydroxy Warfarin Glucuronate; R-8-Hydroxywarfarin; R-8-Hydroxywarfarin Glucuronate; S-4-Hydroxywarfarin; S-4-Hydroxywarfarin Glucuronate; S-6-Hydroxywarfarin; S-6-Hydroxywarfarin Glucuronate; Acetate; N-Acetyl-5-Aminosalicylic Acid; Acetyl 4-Aminobenzoylglycine; Acetyl 4-Aminobenzoylglycine Glucuronide; Acetaldehyde; N-acetyl-D-glucosamine; N-Acetylisoniazid; acetaminophen/ paracetamol; Acetaminophen Glucuronide; Acetaminophen glucuronide; Adenosine; Adenosylcobalamin; 2-Oxoglutarate; D-alanine; L-alanine; L-alanyl-L-aspartate; L-alanyl-L-glutamine; L-alanyl-L-glutamate; L-alanylglycine; L-alanyl-L-histidine; L-alanyl-L-leucine; L-alanyl-L-threonine; Allantoin; 4-Hydroxyalprazolam; 4-Hydroxyalprazolam Glucuronide; Alpha-Hydroxyalprazolam; Alpha-Hydroxyalprazolam Glucuronide; Desmethylalfentanil (AM14); Desmethylalfentanil Glucuronide (AM14 Glucuronide); AM1c (cyclosporine); AM1c-glucuronide (cyclosporine); N-(4-Hydroxyphenyl)Propanamide (AM5); N-(4-Hydroxyphenyl)Propanamide Glucuronide (AM5 Glucuronide); Desmethylnoralfentanil (AM6); Desmethylnoralfentanil Glucuronide (AM6 Glucuronide); Amiodarone; Carboxylamiodarone (M12); Carboxylamiodarone Glucuronide (M19); Amiodarone Glucuronide (M16); 4-Aminobenzoylglycine; 4-Aminobenzoylglycine Glucuronide; Oxidation Product Of M3 M6; Amantadine M6 Glucuronide; 7-Amino Nitrozepam; L-arabinose; Arbutin; L-arginine; L-asparagine; arsenite; arsenate; L-aspartate; atorvastatin-acid; atorvastatin-acyl-glucuronide / G2; atorvastatin-ether-glucuronide -G1; atorvastatin-lactone; atorvastatin-lactone-ether-glucuronide / G3; (Bis-(P-Hydroxyphenyl)-Pyridyl-2-Methane; Bis-(P-Hydroxy-Phenyl)-Pyridyl-2-Methane Glucuronide; BILR 355; BILR M10; BILR M12.

Boundary reactions, extracellular space, both ways: BILR M14; BILR M15; BILR M16; BILR M7; Bosentan; Bosentan Glucuronide; Biotin; butanesulfonate; benzoate; Benzoic Acid Glucuronide; Benzamide; calcium(2+); S-carboxy ibuprofen; S-carboxy ibuprofen glucuronide; Cob(I)alamin; Cob(II)alamin; Carbamazepine; Carbamazepine Glucuronide; Cadmium; CD6168; CD6168 Glucuronide; L-cysteinylglycine; Chloramphenicol; Chloramphenicol 3-Glucuronide; Choline; Cholate; Citrate; Chloride; Celecoxib; Carboxycelecoxib; Carboxycelecoxib Glucuronide; Celecoxib Glucuronide; Clopidogrel Carboxylic Acid; Clopidogrel Acyl-Beta-D-Glucuronide; Carbon dioxide; Co2+; L-Carnitine; cerivastatin-M1; cerivastatin-M23; cytosine; crotonobetaine; Cu2+; cerivastatin-M1-glucuronide; cerivastatin-M23-glucuronide; Cyanate; Cytidine; Clonazepam; Deaminated Amiodarone (M5); Deaminated Amiodarone Glucuronide (M14); 2-deoxyadenosine; Diclofenac; Diclofenac Acyl Glucuronide; Deoxycytidine; Di-N-Desethylamiodarone (DDEA); Di-N-Desethylamiodarone Glucuronide Conjugate (DDEA_Glc); Desmethylastemizole; Desmethylastemozole Glucuronide; Gemcitabine; 2,2-Difluorodeoxyuridine; Deoxyguanosine; 5,6-Dihydro-5-fluorouracil; 2,3-dihydroxicinnamic acid; 3-(2,3-Dihydroxyphenyl)propanoate; Digoxin; Digoxin 16-Glucuronide; Deoxyinosine; Deleobuvir; Deleobuvir Glucuronide; Dimethylamine; Dimethyl sulfide; Dimethyl sulfoxide; 5-O-Desmethyl Donepezil; 6-O-Desmethyldonepezil; Donepezil Metabolite M11; Donepezil Metabolite M12; Donepezil Metabolite M13; Donepezil Metabolite M14; Donepezil Metabolite M9; Etravarine Dihydroxylated (M4, M5, M6); Etravarine Dihydroxylated Glucuronide; Dihydroxyvoriconazole; Dihydroxyvoriconazole Glucuronide; Dopamine; 2-deoxy-D-ribose; Deoxyuridine; Dextrorphan; Dextrorphan O-Glucuronide; Efavirenz; Efavirenz Glucuronide; Eltrombopag; Eltrombopag Glucuronide (M2); Eltrombopag M3 (Glucuronide Conjugate); Eltrombopag M4 (Glucuronide Conjugate); Estradiol c; 17beta-estradiol 3-glucosiduronic acid; Estriol c; 16-Glucuronide-estriol; Estrone cytosol; estrone 3-glucosiduronic acid; Ethanolamine; ethanesulfonate; Ethanol; Ezetimibe; Ezetimibe Glucuronide; formaldehyde; 5-Fluorocytosine; Fe2+; Fe3+; Ferrichrome; Folate; Formate; D-Fructose; D-Fructuronate; L-Fucose 1-phosphate; Fumarate; fluvastatin; fluvstatin-glucuronide; des-isopropyl-dihydro-fluvastatin-tetranor; des-isopropyl-dihydro-fluvastatin-tetranor-glucuronide; D-Glucose 6-phosphate; D-Galactose; D-Galactarate; D-Galactonate; galactitol; D-Galacturonate; D-Glucosamine; gamma-butyrobetaine; glucuronide-conjugate of 3-methoxy-acetaminophen; D-glucose; D-gluconate; D-glucarate(2-); D-glucuronate; L-glutamine; Galantamine; Galantamine Glucuronide; L-glutamate; Glycine; Glycyl-L-asparagine; Glycyl-L-aspartate; glycine betaine; Glycerol; Glycerol 3-phosphate; glycolate; Gly-Cys; Glycyl-L-glutamine; Glycyl-L-glutamate; Glycylleucine; Glycyl-L-methionine; Glycylphenylalanine; Glycylproline.

Boundary reactions, extracellular space, both ways: Glycyl-L-tyrosine; Gemfibrozil; Gemfibrozil 1-O-Beta-Glucuronide; Gemfibrozil M1 (4-Ring Hydroxylated Metabolite); Gemfibrozil M2 (Benzyl Alcohol Metabolite); Gemfibrozil M3 (Benzoic Acid Metabolite); M3 Glucuronide; M2 Glucuronide; M1 Glucuronide; Guanosine; glucuronide-thiomethyl-acetaminophen conjugate; proton; Hydrogen; Water; Hexadecanoate (n-C16:0); hexanesulfonate; Hg2+; L-histidine; Hesperetin; Hesperetin 3,7-Diglucuronide; Hesperetin 3-O-Glucuronide (Aglycone Of Hesperidin); Hesperetin 3-O-Sulfate; Hesperetin 3-O-Glucuronide 7-Sulfate; Hesperetin 7-O-Glucuronide (Aglycone Of Hesperidin); Hesperetin 7-O-Sulfate; Hesperetin 7-O-Glucuronide 3-Sulfate; Hypoxanthine; ibuprofen-S; ibuprofen acyl glucuronide; L-Idonate; L-isoleucine; Indomethacin; Indomethacin Glucuronide; indole-3-acetate; Indole; Inosine; Indinavir; Indanyl Glucuronide M1; Isethionic acid; Isoniazid; Isosorbide 5-Mononitrate; Isosorbide 5-Mononitrate 2-Beta-D-Glucuronide; potassium; Ketoprofen (2-(3-Benzoylphenyl)Propionic Acid); Ketoprofen Glucuronide; D-lactate; L-lactate; Lactulose; Lactose; L-leucine; Losartan-E3174/ losartan-M6; Losartan; Losartan-N1-glucuronide; Losartan-M4 (glucuronide derivative); Losartan-N2-glucuronide / Losartan-M7; L-lysine; L-malate; Maltose; Maltohexaose; maltotriose; D-Mannose; D-Mannose 6-phosphate; mannotriose (beta-1,4); Midazolam; Midazolam Glucuronide; Midazolam-Glucuronide; Melibiose; methanol; D-Methionine; L-methionine; L-methionyl-L-alanine; L-methionine-R-sulfoxide; L-Methionine Sulfoxide; magnesium; Misonidazole; Misonidazole Glucuronide; Mn2+; D-Mannitol; 3-(n-Morpholino)Propanesulfonic Acid; Menaquinone 7; Menaquinone 8; Morphine; Morphine 3-Glucuronide; Morphine 6-Glucuronide; methanesulfonate; Metronidazole; Metronidazole Beta-D-Glucuronide; Sodium; Nicotinate; Nicotinamide; Nitrosochloramphenicol; Ammonium; NMN; Nitrite; Nitrate; Nisoldipine (M5); Nisoldipine (M5) Glucuronide; Norverapamil; Norverapamil Glucuronide; Nitrazepam, Benzalin, Neozepam; O2; octadecanoate (n-C18:0); O-Desmethylepigalantamine; O-Desmethylepigalantamine Glucuronide; O-Desmethylgalantamine; O-Desmethylgalantamine Glucuronide; Etravarine Monohydroxylated (M1, M2, M3); Etravarine Monohydroxylated Glucuronide (M7); P-Hydroxyphenobarbital; Phenobarbital O-Glucuronide; Ornithine; phenylacetate; Lead; p-Cresol; L-phenylalanine; Protoheme; p-hydroxyphenylpropionic acid; 3-(3-Hydroxyphenyl)Propionate Glucuronide; Phenacetin Glucuronide; hydrogenphosphate; Pimelate; (R)-Pantothenate; Propionate; Diphosphate; Phenylpropanoate; L-proline; Probenecid; Probenecid Acyl Beta-D-Glucuronide; Prontosil; Prontosil Glucuronide; Propranolol; Propranolol Glucuronide; Paroxetine Mi; Paroxetine Mii; Paroxetine Mii Glucuronide; Paroxetine Mi Glucuronide; Putrescine; pitavastatin; pitavastatin-glucuronide; pravastatin; pravastatin glucuronide; Pyridoxamine; Pyridoxal; Pyridoxine; Ubiquinone-8; R406; Lactam N-Glucuronide Of R406; R529; Glucuronide R529; R788 (Fostamatinib).

Boundary reactions, extracellular space, both ways: Regorafenib; regorafenib-N-ß-glucuronide; Repaglinide; Repaglinide Acyl-Beta-D-Glucuronide; D-ribose; Riboflavin; L-Rhamnose; SKF 104557 (N-Despropyl Ropinirole); SKF 104557 Carbamyl Glucuronide; SKF 96990; SKF 96990 Glucuronide; Hydroxy Ropinirole; SKF 89124 Glucuronide; rosuvastatin; rosuvastatin-glucuronide; Salicin; Sb-611855 (Intermediate Of M3); Sb_Y (Intermediate Of M4); D-glucitol; SCH 488128; SCH 57871; SCH 57871 Glucuronide; selenate; selenite; D-serine; L-serine; Nw 1689 (N-Dealkylated Safinamide); Nw 1689 Acyl Glucuronide; Sulfathiazole; Sulfathiazole Glucuronide; Siroheme; simvastatin-acyl-glucuronide; 2-Sulfamoylacetylphenol; 2-Sulfamoylacetylphenol Glucuronide; simvastatin dihydroxy acid form; SN-38; SN38 glucuronide; sulfate; Spermidine; Sulfinpyrazone; Sulfinpyrazone Glucuronide; Sulfinpyrazone Sulfone; Sulfinpyrazone Sulfone Glucuronide; Sitagliptin; Sitagliptin M3 (Ether Glucuronide Conjugate Of A Hydroxylated Derivative); Sitagliptin M4 (N-Carbomyl Glucuronide Conjugate); Succinate; Sucrose; sulfoacetate; D-Tagaturonate; N-(2-Methyl-3-Chlorophenyl)-Anthranilic Acid; Taurine; Troglitazone; Troglitazone Glucuronide; 5,6,7,8-Tetrahydrofolate; Thiamin; L-threonine; thiomethyl-sulphoxide-conjugate-acetaminophen; Thymidine; Tolfenamic Acid; Tolfenamic Acid 1A; Tolfenamic Acid 1B; Tolfenamic Acid 1X; Tolfenamic Acid 2; Tolfenamic Acid 2A; Tolfenamic Acid 3; Tolfenamic Acid 4; N-(2-Hydroxymethyl-3-Chlorophenyl)-Anthranilic Acid; N-(2-Hydroxymethyl-3-Chloro-4-Hydroxyphenyl)-Anthranilic Acid; N-(2-Formyl-3-Chlorophenyl) Anthranilic Acid; N-(2-Methyl-3- Chloro-4-Hydroxyphenyl)-Anthranilic Acid; Tolfenamic Acid M4A; N-(2-Methyl-3-Chloro-5-Hydroxyphenyl)-Anthranilic Acid; Tolfenamic Acid M5A; Tolfenamic Acid M5B; N-(2-Carboxy-3-Chlorophenyl)-Anthranilic Acid; N-(2-Methyl-3-Chloro-4-Metoxyphenyl)-Anthranilic Acid; Telmisartan; Telmisartan Glucuronide; trimethylamine; thiomethyl-conjugate-acetaminophen; Trimethylamine N-oxide; Tolcapone; Tolcapone N-Acetyl Amino Metabolite; Tolcapone N-Acetyl Amino Glucuronide; Tolcapone Amine Derivative; Tolcapone Amine Glucuronide; Tolcapone 3-Beta-D-Glucuronide; Tempol 1-O-Glucuronide And 4-O-Glucoside; Tempol 4-O-Glucoside; Tempol 4-O-Glucuronide; Tempol Hydroxylamine; Trehalose; L-tryptophan; thiomethyl-sulphoxide-acetaminophen-glucuronide; thiosulfate(2-); tetradecanoate (n-C14:0); L-tyrosine; uracil; Urea; Uridine; L-valine; Xanthine; aldehydo-D-xylose; Zinc.

Genes: KO11_RS00925, KO11_RS03710, KO11_RS12070, KO11_RS07960, KO11_RS02835, KO11_RS07725, KO11_RS18050, KO11_RS03700, KO11_RS04285, KO11_RS22235, KO11_RS07915, KO11_RS11265, KO11_RS03715, KO11_RS17235, KO11_RS02145, KO11_RS21465, KO11_RS06500, KO11_RS04780, KO11_RS06530, KO11_RS06910, KO11_RS23665, KO11_RS06615, KO11_RS06485, KO11_RS00945, KO11_RS06560, KO11_RS14900, KO11_RS06405, KO11_RS06520, KO11_RS23655, KO11_RS02545, KO11_RS06505, KO11_RS18950, KO11_RS14905, KO11_RS12665, KO11_RS06190, KO11_RS07110, KO11_RS06495, KO11_RS14055, KO11_RS06480, KO11_RS23125, KO11_RS02830, KO11_RS01760, KO11_RS08715, KO11_RS18100, KO11_RS14005, KO11_RS21965, KO11_RS14875, KO11_RS06570, KO11_RS09975, KO11_RS14885, KO11_RS07730, KO11_RS07210, KO11_RS10260, KO11_RS06410, KO11_RS06535, KO11_RS14890, KO11_RS06565, KO11_RS02555, KO11_RS06915, KO11_RS03720, KO11_RS04775, KO11_RS06580, KO11_RS06490, KO11_RS11310, KO11_RS06455, KO11_RS15305, KO11_RS06465, KO11_RS10275, KO11_RS06460, KO11_RS23130, KO11_RS06555, KO11_RS06545, KO11_RS06515, KO11_RS06525, KO11_RS19930, KO11_RS00850, KO11_RS06445, KO11_RS10760, KO11_RS06475, KO11_RS21455, KO11_RS07105, KO11_RS06510, KO11_RS00115, KO11_RS06470, KO11_RS23950, KO11_RS23670, KO11_RS05185, KO11_RS02550, KO11_RS06450, KO11_RS05190, KO11_RS06540, KO11_RS00130, KO11_RS11625, KO11_RS10270, KO11_RS03725, KO11_RS07190, KO11_RS10480, KO11_RS06575, KO11_RS07720, KO11_RS07775, KO11_RS02535, KO11_RS02540